B_caccae (behzadk/ParaGEM), a genome-scale metabolic model of an organism or community that the file does not name: subsystems with one or two reactions
The model file names no subsystems; reactions are grouped by the subsystem or pathway that their identifiers have in BiGG, VMH, KEGG or MetaCyc, so a group may be only a fragment of its pathway.

1. 2 succinyl 6 hydroxy 2 4 cyclohexadiene 1 carboxylate synthase, EC 2.2.1.9, 2.5.1.64, 4.1.1.71
   2-Oxoglutarate + H+ + Isochorismate -> 2-Succinyl-6-hydroxy-2,4-cyclohexadiene-1-carboxylate + CO2 + Pyruvate  (cytosol)
   Genes: EDM20670_1
Subsystem: Ubiquinone and other terpenoid-quinone biosynthesis

1. Acetyl-CoA synthase (propionate), EC 6.2.1.17
   ATP + CoA + Propionate (n-C3:0) -> AMP + Propanoyl-CoA + Diphosphate  (cytosol)
   Genes: EDM19559_1
2. Propionyl-CoA carboxylase, EC 6.4.1.3
   ATP + Bicarbonate + Propanoyl-CoA -> ADP + H+ + (S)-Methylmalonyl-CoA + Phosphate  (cytosol)
   Genes: EDM19207_1 and EDM20251_1
Subsystem: Propanoate metabolism

1. Adenylate kinase (d form)
   DAMP + DATP <-> 2 DADP  (cytosol)
   Genes: EDM19263_1
2. Sulfate adenylyltransferase, EC 2.7.7.4
   ATP + H+ + Sulfate -> Adenosine 5'-phosphosulfate + Diphosphate  (cytosol)
   Genes: EDM20857_1 and EDM20858_1
Subsystem: Nucleotides

1. Phosphoribosylaminoimidazole carboxylase, EC 4.1.1.21
   5-amino-1-(5-phospho-D-ribosyl)imidazole + CO2 <-> 5-amino-1-(5-phospho-D-ribosyl)imidazole-4-carboxylate + H+  (cytosol)
   Genes: EDM21959_1
Subsystem: IMP Biosynthesis

1. Alcohol dehydrogenase  glycerol  NADP, EC 1.1.1.72
   D-Glyceraldehyde + H+ + NADPH -> Glycerol + NADP+  (cytosol)
   Genes: EDM22144_1
Subsystem: Glycerolipid metabolism

1. Aldehyde dehydrogenase (indole-3-acetaldehyde, NAD), EC 1.2.1.3
   H2O + NAD+ + Indole 3 acetaldehyde -> 2 H+ + NADH + Indole 3 acetate  (cytosol)
Subsystem: Tryptophan metabolism

1. Allantoin transport in via proton symport
   Allantoin [extracellular space] + H+ [extracellular space] <-> Allantoin [cytosol] + H+ [cytosol]
2. Nucleoside diphosphate kinase  ATPIDP, EC 2.7.4.6
   ATP + IDP -> ADP + ITP  (cytosol)
   Genes: EDM19691_1
Subsystem: Purine metabolism

1. Anthranilate synthase 2, EC 4.1.3.27
   Chorismate + Ammonium -> Anthranilate + H+ + H2O + Pyruvate  (cytosol)
   Genes: EDM22050_1 and EDM22293_1
Subsystem: Phenylalanine, tyrosine and tryptophan biosynthesis

1. Aspartate 4-decarboxylase, EC 4.1.1.12
   L-Aspartate + H+ -> L-Alanine + CO2  (cytosol)
   Genes: EDM22397_1
Subsystem: Alanine, aspartate and glutamate metabolism

1. Beta-glucosidase, EC 3.2.1.74
   H2O + Cellobiose -> 2 D-Glucose  (cytosol)
   Genes: EDM19118_1 or EDM19283_1
2. Alpha glucosidase, EC 3.2.1.20
   H2O + Maltose -> 2 D-Glucose  (cytosol)
   Genes: EDM19789_1
Subsystem: Starch and sucrose metabolism

1. Celluase
   2 H2O + Cellulose (n=6 repeating units) -> 3 Cellobiose  (cytosol)
Subsystem: Cellulose Metabolism

1. CHOLINE-SULFATASE-RXN, EC 3.1.6.6
   H2O + Choline sulfate -> Choline + H+ + Sulfate  (cytosol)
   Genes: EDM21336_1
Subsystem: Alternate Carbon and Nitrogen source, Amines and Polyamines Metabolism

1. Dihydrodipicolinate reductase (NADH) reversible, EC 1.3.1.26
   2,3-Dihydrodipicolinate + H+ + NADH <-> NAD+ + 2,3,4,5-Tetrahydrodipicolinate  (cytosol)
   Genes: EDM21555_1
Subsystem: Lysine biosynthesis

1. GTP cyclohydrolase II
   GTP + 3 H2O -> Formate + 2 H+ + Diphosphate + 2 5 Diamino 6 hydroxy 4 5 phosphoribosylamino pyrimidine  (cytosol)
   Genes: EDM20466_1
2. Diaminohydroxyphosphoribosylaminopyrimidine deaminase
   H+ + H2O + 2 5 Diamino 6 hydroxy 4 5 phosphoribosylamino pyrimidine -> 5-Amino-6-(5'-phosphoribosylamino)uracil + Ammonium  (cytosol)
   Genes: EDM19527_1
Subsystem: Riboflavin metabolism

1. Dihydrouracil dehydrogenase (NADP), EC 1.3.1.2
   5,6-dihydrouracil + NADP+ <-> H+ + NADPH + Uracil  (cytosol)
   Genes: EDM20392_1
Subsystem: Pyrimidine catabolism

1. FRDO, EC 1.18.1.2
   NADP+ + Reduced ferredoxin <-> H+ + NADPH + Oxidized ferredoxin  (cytosol)
   Genes: EDM21683_1 and EDM21684_1
Subsystem: Respiratory chain

1. Glycine-cleavage complex, EC 1.4.4.2
   Glycine + H+ + Lipoylprotein -> CO2 + S Aminomethyldihydrolipoylprotein  (cytosol)
   Genes: EDM22593_1
Subsystem: Glycine, serine and threonine metabolism

1. Glycine cleavage complex, EC 2.1.2.10
   5,6,7,8-Tetrahydrofolate + S Aminomethyldihydrolipoylprotein -> 5,10-Methylenetetrahydrofolate + Ammonium + Dihydrolipolprotein  (cytosol)
   Genes: EDM20577_1 or (EDM20577_1 and EDM21958_1)
Subsystem: One carbon pool by folate

1. Glucan hydrolysis by beta-1,4- and beta-1,3 glucosidase
   3 H2O + Beta-1,3/1,4-glucan (Barley, n=4, Glc beta1->3,4 Glc) -> 4 D-Glucose  (cytosol)
   Genes: EDM19118_1 or EDM19283_1 or EDM19489_1
2. Glucan hydrolysis by beta-1,4- and beta-1,3 glucosidase
   5 H2O + Beta-1,3/1,4-glucan (Barley, n=6, Glc beta1->3,4 Glc) -> 6 D-Glucose  (cytosol)
   Genes: EDM19118_1 or EDM19283_1 or EDM19489_1
Subsystem: Glucan Metabolism

1. 4-aminobutyrate/glutamate antiport
   4-Aminobutanoate [cytosol] + L-Glutamate [extracellular space] <-> L-Glutamate [cytosol] + 4-Aminobutanoate [extracellular space]
   Genes: EDM21916_1
Subsystem: Putative Transporters

1. Glycogen hydrolysis by samylases
   1124 H2O + Glycogen (n=1500 repeat units) (glc alpha 1,4/6 glc) -> 750 D-Glucose + 375 Maltose  (extracellular space)
   Genes: EDM22287_1
Subsystem: Glycogen Metabolism

1. Glyoxalase I; Ni-dependent, EC 4.4.1.5
   (R)-S-Lactoylglutathione <-> Reduced glutathione + Methylglyoxal  (cytosol)
   Genes: EDM20125_1
Subsystem: Calvin cycle/Pentose phosphate pathway

1. Glutathione peridoxase, EC 1.11.1.9
   2 Reduced glutathione + Hydrogen peroxide -> Oxidized glutathione + 2 H2O  (cytosol)
   Genes: EDM20952_1
Subsystem: Glutathione metabolism

1. Hydroxylamine reductase, EC 1.7.99.1
   2 H+ + NADH + Hydroxylamine -> H2O + NAD+ + Ammonium  (cytosol)
   Genes: EDM22435_1
Subsystem: Nitrite metabolism

1. 2-hydroxyhepta-2,4-diene-1,7-dioate isomerase
   2-Hydroxyhepta-2-4-dienedioate <-> 2-Oxohept-3-ene-1,7-dioate  (cytosol)
   Genes: EDM19654_1
Subsystem: Tyrosine metabolism

1. Inositol catabolic reactions  lumped
   ATP + 2-Inosose -> ADP + Dihydroxyacetone phosphate + 2 H+ + Malonate semialdehyde  (cytosol)
2. Alpha N arabinofuranosidase
   3 H2O + Alpha L Arabinan -> 3 L-Arabinose  (extracellular space)
   Genes: EDM19479_1
Subsystem: Carbohydrates and related molecules

1. Laminaribiase
   H2O + Laminaribiose -> 2 D-Glucose  (cytosol)
   Genes: EDM19118_1 or EDM19283_1
2. Laminarinase (extracellular)
   14 H2O + Laminarin (n=30 repeat units, beta -1,3 glc) -> 15 Laminaribiose  (extracellular space)
   Genes: EDM19489_1
Subsystem: Laminarine Metabolism

1. Mannose 1 phosphate guanylyltransferase, EC 2.7.7.13
   GTP + H+ + D-Mannose 1-phosphate -> GDP-D-mannose + Diphosphate  (cytosol)
   Genes: EDM19832_1 or EDM20084_1
Subsystem: Fructose and mannose metabolism

1. 2C-methyl-D-erythritol 2,4 cyclodiphosphate dehydratase
   2-C-methyl-D-erythritol 2,4-cyclodiphosphate + NADPH -> 1-hydroxy-2-methyl-2-(E)-butenyl 4-diphosphate + H2O + NADP+  (cytosol)
   Genes: EDM21960_1
Subsystem: Terpenoid backbone biosynthesis

1. Myo Inositol 1 phosphate synthase, EC 5.5.1.4
   D-Glucose 6-phosphate -> 1D-myo-Inositol 1-phosphate  (cytosol)
   Genes: EDM20181_1
Subsystem: Inositol phosphate metabolism

1. NAPRTase, EC 2.4.2.11
   H+ + Nicotinate + 5-Phospho-alpha-D-ribose 1-diphosphate -> Nicotinate D-ribonucleotide + Diphosphate  (cytosol)
   Genes: EDM19203_1
Subsystem: Nicotinate and nicotinamide metabolism

1. Nucleoside-triphosphatase (ATP), EC 3.6.4.9
   ATP + H2O -> ADP + H+ + Phosphate  (cytosol)
   Genes: EDM19718_1 or EDM20606_1 or EDM20995_1
2. ATP maintenance requirement, EC 3.6.1.15, 3.6.1.3, 3.6.1.5
   ATP + H2O -> ADP + H+ + Phosphate  (cytosol)
   Genes: none (spontaneous)
Subsystem: Biomass and maintenance functions

1. Nitrite Reductase (hydroxylamine forming)
   5 H+ + Nitrite + 2 Ferredoxin (reduced form 4:2) -> H2O + 2 Ferredoxin (oxidized form 4:2) + Hydroxylamine  (cytosol)
Subsystem: Nitrate Reduction Pathway

1. PABB, EC 2.6.1.85
   Chorismate + Ammonium -> 4-amino-4-deoxychorismate + H2O  (cytosol)
   Genes: EDM22293_1
Subsystem: Folate biosynthesis

1. Polyphosphate kinase
   ATP + Diphosphate -> ADP + Inorganic triphosphate  (cytosol)
   Genes: EDM19113_1 or EDM22060_1 or EDM22281_1
2. Polyphosphate kinase
   ATP + Phosphate -> ADP + Diphosphate  (cytosol)
   Genes: EDM22060_1 or EDM22281_1
Subsystem: Respiration

1. Phosphoribosylaminoimidazole synthetase, EC 6.3.3.1
   ATP + 2-(Formamido)-N1-(5-phospho-D-ribosyl)acetamidine -> ADP + 5-amino-1-(5-phospho-D-ribosyl)imidazole + H+ + Phosphate  (cytosol)
   Genes: EDM21105_1
Subsystem: Nucleotides and nucleic acids

1. Pyridoxine oxidase, EC 1.4.3.5
   O2 + Pyridoxine -> Hydrogen peroxide + Pyridoxal  (cytosol)
   Genes: EDM20128_1
Subsystem: Vitamin B6 metabolism

1. Pyridoxal oxidase, EC 1.4.3.5
   2 Hydrogen peroxide + Pyridoxamine -> 2 H2O + Ammonium + 0.5 O2 + Pyridoxal  (cytosol)
   Genes: EDM20128_1
Subsystem: Pyridoxine Metabolism

1. SHCHCS
   Isochorismate + Succinic semialdehyde -> 2-Succinyl-6-hydroxy-2,4-cyclohexadiene-1-carboxylate + Pyruvate  (cytosol)
   Genes: EDM22085_1
Subsystem: Cofactor Metabolism

1. Serine-glyoxilate aminotransferase, EC 2.6.1.45
   Glyoxylate + L-Serine <-> Glycine + Hydroxypyruvate  (cytosol)
Subsystem: Glyoxylate and dicarboxylate metabolism

1. Succinate:fumarate antiporter
   Succinate [cytosol] + Fumarate [extracellular space] <-> Fumarate [cytosol] + Succinate [extracellular space]
   Genes: EDM21807_1
Subsystem: FUM transport

1. DTDP-4-dehydrorhamnose reductase, EC 1.1.1.133
   DTDP-L-rhamnose + NADP+ <-> DTDP-4-dehydro-6-deoxy-L-mannose + H+ + NADPH  (cytosol)
   Genes: EDM20002_1
Subsystem: Lipopolysaccharide biosynthesis

1. Trimetaphosphate hydrolase
   H2O + Tmp -> H+ + Inorganic triphosphate  (cytosol)
Subsystem: Phosphate and sulfur